Nitrotoluene degradation in [Clostridium] sp. CAG:62 (metagenomic species pangenome msp_0093)
Subsystem of Gut microbiome atlas model msp_0093, a genome-scale metabolic model of [Clostridium] sp. CAG:62 (metagenomic species pangenome msp_0093). It holds 3 reactions.
The model file names no subsystems; reactions are grouped by the subsystem or pathway that their identifiers have in BiGG, VMH, KEGG or MetaCyc, so a group may be only a fragment of its pathway.

- 2 NADPH + 2 H+ + Trinitrotoluene → H2O + 2 NADP + 4-Hydroxylamino-2,6-dinitrotoluene in the cytosol. rxn07804 (EC 1.-.-.-), no gene assigned.
- 2 NADH + 2 H+ + Trinitrotoluene → H2O + 2 NAD + 4-Hydroxylamino-2,6-dinitrotoluene in the cytosol. rxn07807 (EC 1.-.-.-), no gene assigned.
- 2 NADH + 2 H+ + Trinitrotoluene ⇌ H2O + 2 NAD + 2-Hydroxylamino-4,6-dinitrotoluene in the cytosol. rxn07832 (EC 1.-.-.-), no gene assigned.